filtered-Reactions.tbl (DriesClose/Validation-PaRMMoSaHN): UMP biosynthesis III
Organism: an organism or community that the file does not name
8 reactions and 6 genes.

reaction | equation | compartment | EC | gene rule | PMID
hydrogen-carbonate:L-glutamine amido-ligase (ADP-forming, carbamate-phosphorylating) | H2O + 2 ATP + L-Glutamine + H2CO3 => Phosphate + 2 H+ + 2 ADP + L-Glutamate + Carbamoylphosphate | cytosol | 6.3.5.5, 2.7.2.9 | MAHDIM_07725 and MAHDIM_09030 | -
Carbamoyl-phosphate:L-aspartate carbamoyltransferase | Carbamoylphosphate + L-Aspartate <=> Phosphate + H+ + N-Carbamoyl-L-aspartate | cytosol | 2.1.3.2 | - | -
(S)-Dihydroorotate amidohydrolase | H2O + S-Dihydroorotate <=> H+ + N-Carbamoyl-L-aspartate | cytosol | 3.5.2.3 | MAHDIM_06145 | -
(S)-dihydroorotate:NAD+ oxidoreductase | NAD + S-Dihydroorotate => H+ + NADH + Orotate | cytosol | 1.3.1.14 | MAHDIM_07655 | -
Orotidine-5'-phosphate:diphosphate phospho-alpha-D-ribosyl-transferase | PRPP + Orotate => PPi + H+ + Orotidylic acid | cytosol | 2.4.2.10 | MAHDIM_06140 | -
orotidine-5'-phosphate carboxy-lyase (UMP-forming) | H+ + Orotidylic acid => CO2 + UMP | cytosol | 4.1.1.23 | MAHDIM_07645 | -
rxn07456 | 2 ATP + H2CO3 + NH3 => Phosphate + 2 H+ + 2 ADP + Carbamoylphosphate | cytosol | 6.3.5.5, 2.7.2.9 | MAHDIM_07725 and MAHDIM_09030 | -
5-fluorouridine monophosphate:diphosphate phospho-alpha-D-ribosyl-transferase | PRPP + 5-FU => PPi + 5-Fluorouridine monophosphate | cytosol | 2.4.2.10 | MAHDIM_06140 | -